ZS_bin_12_pep (JianfengLiu1/Biohydrogen_GEMs_iMeta), a genome-scale metabolic model of an organism or community that the file does not name: subsystems with one or two reactions
The model file names no subsystems; reactions are grouped by the subsystem or pathway that their identifiers have in BiGG, VMH, KEGG or MetaCyc, so a group may be only a fragment of its pathway.

Pantothenate and CoA biosynthesis
1. 2-dehydropantoate formaldehyde-lyase (3-methyl-2-oxobutanoate-forming), EC 2.1.2.11, 4.1.2.12
   2-Dehydropantoate <-> 3-Methyl-2-oxobutanoate + Formaldehyde  (cytosol)
   Genes: ZS_bin_12_GM001189

Urea cycle and metabolism of amino groups
1. 4-Aminobutyraldehyde:NAD+ oxidoreductase, EC 1.2.1.3
   4-Aminobutanal + H2O + NADP+ <-> 4-Aminobutanoate + 2 H+ + NADPH  (cytosol)

Cofactor and Prosthetic Group Biosynthesis, Thiamine Metabolism
1. 4 hydroxy benzyl alcohol dehydrogenase
   4-Hydroxy-benzyl alcohol + NAD+ <-> 4-Hydroxybenzaldehyde + H+ + NADH  (cytosol)

Secondary transporters
1. ABG4t2
   4-aminobenzoate-glutamate [extracellular space] + H+ [extracellular space] -> 4-aminobenzoate-glutamate [cytosol] + H+ [cytosol]

Propanoate metabolism
1. Acetyl-CoA synthase (propionate), EC 6.2.1.17
   ATP + CoA + Propionate (n-C3:0) -> AMP + Propanoyl-CoA + Diphosphate  (cytosol)
   Genes: ZS_bin_12_GM001011

Alternate Carbon, Butanediol Metabolism
1. Acetoin dehydrogenase
   R Acetoin + CoA + NAD+ -> Acetaldehyde + Acetyl-CoA + H+ + NADH  (cytosol)
   Genes: ZS_bin_12_GM001299 and ZS_bin_12_GM002114

Selenoamino acid metabolism
1. Selenate adenylyltransferase, EC 2.7.7.4
   ATP + H+ + Selenate -> Adenylylselenate + Diphosphate  (cytosol)
   Genes: ZS_bin_12_GM000454 or (ZS_bin_12_GM000454 and ZS_bin_12_GM000455)
2. Adenylyl-selenate kinase, EC 2.7.1.25
   Adenylylselenate + ATP -> 3'-Phosphoadenylylselenate + ADP + H+  (cytosol)
   Genes: ZS_bin_12_GM000454 and ZS_bin_12_GM000455

Coenzymes and prosthetic groups
1. 4 amino 5 hydroxymethyl 2 methylpyrimidine synthetase
   5-amino-1-(5-phospho-D-ribosyl)imidazole + H2O -> 4-Amino-5-hydroxymethyl-2-methylpyrimidine + Glycolaldehyde + 0.5 O2 + Phosphate  (cytosol)
   Genes: ZS_bin_12_GM000050 or ZS_bin_12_GM001274

IMP Biosynthesis
1. Phosphoribosylaminoimidazole carboxylase, EC 4.1.1.21
   5-amino-1-(5-phospho-D-ribosyl)imidazole + CO2 <-> 5-amino-1-(5-phospho-D-ribosyl)imidazole-4-carboxylate + H+  (cytosol)
   Genes: ZS_bin_12_GM001869

Vitamin B12 and protoheme metabolism
1. SAMU3
   S-Adenosyl-L-methionine + 7 H+ + Uroporphyrinogen III -> S-Adenosyl-L-homocysteine + Precorrin-1  (cytosol)
   Genes: ZS_bin_12_GM001816
2. ALMPC
   S-Adenosyl-L-methionine + Precorrin-1 -> S-Adenosyl-L-homocysteine + Dihydrosirohydrochlorin + 8 H+  (cytosol)
   Genes: ZS_bin_12_GM001816

Phenylalanine, tyrosine and tryptophan biosynthesis
1. L-Arogenate hydro-lyase, EC 4.2.1.51, 4.2.1.91
   L-Arogenate -> CO2 + H2O + L-Phenylalanine  (cytosol)
   Genes: ZS_bin_12_GM000125
2. Anthranilate synthase 2, EC 4.1.3.27
   Chorismate + Ammonium -> Anthranilate + H2O + H+ + Pyruvate  (cytosol)

Nicotinate and nicotinamide metabolism
1. L-aspartate oxidase, EC 1.4.1.21
   L-Aspartate + NAD+ -> 2 H+ + Iminoaspartate + NADH  (cytosol)
   Genes: ZS_bin_12_GM001815

ROS Detoxification
1. Catalase, EC 1.11.1.21, 1.11.1.6
   2 Hydrogen peroxide -> 2 H2O + O2  (cytosol)
   Genes: ZS_bin_12_GM000959

Cellulose Metabolism
1. Cellobiose phosphorylase, EC 2.4.1.20
   Cellobiose + Phosphate <-> D-Glucose 1-phosphate + D-Glucose  (cytosol)
   Genes: ZS_bin_12_GM000236

Alternate Carbon and Nitrogen source, Amines and Polyamines Metabolism
1. CHOLINE-SULFATASE-RXN, EC 3.1.6.6
   Choline sulfate + H2O -> Choline + H+ + Sulfate  (cytosol)
   Genes: ZS_bin_12_GM000112

Alternate Carbon and Nitrogen source, D Amino acids Metabolism
1. Cysteine racemase
   L-Cysteine <-> D-Cysteine  (cytosol)

Polyprenyl Metabolism
1. Decaprenyl synthase, EC 2.5.1.91
   Farnesyl diphosphate + 7 Isopentenyl diphosphate -> All trans Decaprenyl diphosphate + 7 Diphosphate  (cytosol)
   Genes: ZS_bin_12_GM000351
2. Undecaprenyl-diphosphate synthase
   All trans Decaprenyl diphosphate + Isopentenyl diphosphate + H+ -> Diphosphate + Undecaprenyl diphosphate  (cytosol)
   Genes: ZS_bin_12_GM000351

Fatty acid activation
1. Fatty acid  CoA ligase  hexadecanoate, EC 6.2.1.3
   ATP + CoA + Hexadecanoate (n-C16:0) -> AMP + Palmitoyl-CoA (n-C16:0CoA) + Diphosphate  (cytosol)

Energy Metabolism
1. Menaquinone:FAD oxidoreductase
   FADH2 + Menaquinone 8 -> FAD + Menaquinol 8  (cytosol)
   Genes: ZS_bin_12_GM000201 or (ZS_bin_12_GM000200 and ZS_bin_12_GM000201)

Transport, solvent extrusion
1. Formaldehyde extrusion pump
   Formaldehyde [cytosol] + H+ [periplasm] -> Formaldehyde [extracellular space] + H+ [cytosol]
   Genes: ZS_bin_12_GM001961
2. Indole transport out via proton antiport  cytosolexternal
   H+ [periplasm] + Indole [cytosol] -> H+ [cytosol] + Indole [extracellular space]
   Genes: ZS_bin_12_GM001863 and ZS_bin_12_GM001864

Iron uptake and metabolism
1. Ferripyoverdine complex formation  P putida KT2440 specific
   Iron (Fe3+) + Pyoverdine P putida specific <-> Ferrypyoverdine P putida KT2440 specific  (extracellular space)
   Genes: none (spontaneous)

One carbon pool by folate
1. FGFT_1
   N1-(5-Phospho-D-ribosyl)glycinamide + H2O + 5,10-Methenyltetrahydrofolate -> N2-Formyl-N1-(5-phospho-D-ribosyl)glycinamide + 2 H+ + 5,6,7,8-Tetrahydrofolate  (cytosol)
   Genes: ZS_bin_12_GM001876
2. Glycine cleavage complex, EC 2.1.2.10
   S Aminomethyldihydrolipoylprotein CH6NS2X + 5,6,7,8-Tetrahydrofolate -> Dihydrolipolprotein H2S2X + 5,10-Methylenetetrahydrofolate + Ammonium  (cytosol)
   Genes: ZS_bin_12_GM002118 or ZS_bin_12_GM002120

Oxidoreduction of electron transfer metabolites
1. FNRR3
   Oxidized ferredoxin + Hydrogen -> Reduced ferredoxin + 2 H+  (cytosol)
   Genes: ZS_bin_12_GM002123
2. NADH dehydrogenase (ubiquinone-8 & 3.5 protons), EC 1.6.5.3
   4.5 H+ [cytosol] + NADH [cytosol] + Ubiquinone-8 [cytosol] -> 3.5 H+ [extracellular space] + NAD+ [cytosol] + Ubiquinol-8 [cytosol]
   Genes: ZS_bin_12_GM001681 and ZS_bin_12_GM002184 and ZS_bin_12_GM002186

Glycine, serine and threonine metabolism
1. Glycine-cleavage complex, EC 1.4.4.2
   Glycine + H+ + Lipoylprotein S2X -> S Aminomethyldihydrolipoylprotein CH6NS2X + CO2  (cytosol)
   Genes: ZS_bin_12_GM002118 or (ZS_bin_12_GM002117 and ZS_bin_12_GM002118) or (ZS_bin_12_GM002114 and ZS_bin_12_GM002117 and ZS_bin_12_GM002118) or (ZS_bin_12_GM002114 and ZS_bin_12_GM002117 and ZS_bin_12_GM002118 and ZS_bin_12_GM002119)
2. 2-Oxobutanoate dehydrogenase, cytosolic
   2-Oxobutanoate + CoA + NAD+ -> CO2 + NADH + Propanoyl-CoA  (cytosol)
   Genes: ZS_bin_12_GM002114

Carbohydrates and related molecules
1. Glyoxalate carboligase, EC 4.1.1.47
   2 Glyoxylate + H+ -> 2 Hydroxy 3 oxopropanoate + CO2  (cytosol)
2. 2 hydroxy 3 oxopropionate reductase  NAD, EC 1.1.1.60
   (R)-Glycerate + NAD+ <-> 2 Hydroxy 3 oxopropanoate + H+ + NADH  (cytosol)
   Genes: ZS_bin_12_GM000772

Alternate Carbon and Nitrogen source, Dipeptide Metabolism
1. Hydrolysis of glycylycine for uptake
   Glycylglycine + H2O -> 2 Glycine  (cytosol)
   Genes: ZS_bin_12_GM001917

Riboflavin metabolism
1. GTP cyclohydrolase II
   GTP + 3 H2O -> 2 5 Diamino 6 hydroxy 4 5 phosphoribosylamino pyrimidine + Formate + 2 H+ + Diphosphate  (cytosol)
   Genes: ZS_bin_12_GM001054

Hydrogen production
1. Bidirectional [NiFe] Hydrogenase, EC 1.12.1.3, 1.12.1.5
   H+ + NADPH -> Hydrogen + NADP+  (cytosol)
   Genes: ZS_bin_12_GM002113

Sulfite metabolism
1. 3-Mercaptopyruvate:Cyanide Sulfurtransferase
   Mercaptopyruvate + Sulfite -> Pyruvate + Thiosulfate  (cytosol)

Transport of unknown mechanism
1. IBUTt
   Isobutyric acid [cytosol] -> Isobutyric acid [extracellular space]

Citrate cycle (TCA cycle)
1. Isocitrate dehydrogenase (NAD), EC 1.1.1.286, 1.1.1.41
   Isocitrate + NAD+ <-> 2-Oxoglutarate + CO2 + NADH  (cytosol)
   Genes: ZS_bin_12_GM001416

Amino acid metabolism: Valine, Leucine and Isoleucine biosynthesis
1. Ketol-acid reductoisomerase
   (S)-2-Aceto-2-hydroxybutanoate -> (R)-3-Hydroxy-3-methyl-2-oxopentanoate  (cytosol)
   Genes: ZS_bin_12_GM001613
2. Ketol-acid reductoisomerase, (R)-2,3-Dihydroxy-3-methylpentanoate forming
   (R)-3-Hydroxy-3-methyl-2-oxopentanoate + H+ + NADPH -> (R)-2,3-Dihydroxy-3-methylpentanoate + NADP+  (cytosol)
   Genes: ZS_bin_12_GM001613

Fatty acid synthesis
1. B-ketoacyl synthetase (n-C16:1)
   Acetyl-CoA + 19 H+ + 7 Malonyl CoA + 13 NADPH -> 7 CO2 + 8 CoA + 6 H2O + Hexadecenoate (n-C16:1) + 13 NADP+  (cytosol)
   Genes: (ZS_bin_12_GM002225 and ZS_bin_12_GM002258 and ZS_bin_12_GM002260 and ZS_bin_12_GM002261) or (ZS_bin_12_GM002258 and ZS_bin_12_GM002260 and ZS_bin_12_GM002261 and ZS_bin_12_GM002262)

Fatty acid elongation
1. B-ketoacyl synthetase (palmitate, n-C16:0), EC 2.3.1.41, 2.3.1.85
   Acetyl-CoA + 20 H+ + 7 Malonyl CoA + 14 NADPH -> 7 CO2 + 8 CoA + 6 H2O + Hexadecanoate (n-C16:0) + 14 NADP+  (cytosol)
   Genes: (ZS_bin_12_GM002258 and ZS_bin_12_GM002262) or (ZS_bin_12_GM002258 and ZS_bin_12_GM002260 and ZS_bin_12_GM002261) or (ZS_bin_12_GM002225 and ZS_bin_12_GM002258 and ZS_bin_12_GM002260 and ZS_bin_12_GM002261)

Alternate Carbon
1. Manose epimerase
   D-Mannose <-> D-Glucose  (cytosol)

Terpenoid backbone biosynthesis
1. MECDPDH4E
   2-C-methyl-D-erythritol 2,4-cyclodiphosphate + Reduced ferredoxin + H+ <-> Oxidized ferredoxin + 1-hydroxy-2-methyl-2-(E)-butenyl 4-diphosphate + H2O  (cytosol)
   Genes: ZS_bin_12_GM000354

Lipid Metabolism
1. NAD diphosphatase, peroxisomal
   H2O + NAD+ <-> AMP + NMN + 2 H+  (cytosol)
   Genes: ZS_bin_12_GM002293

NAD Metabolism
1. Nicotinate-mononucleotide adenylyltransferase, EC 6.3.5.1
   ATP + Deamino-NAD+ + L-Glutamine + H2O -> AMP + L-Glutamate + H+ + NAD+ + Diphosphate  (cytosol)
   Genes: ZS_bin_12_GM002018

ATP-driven transport
1. NAabc
   ATP [cytosol] + H2O [cytosol] + Sodium [extracellular space] -> ADP [cytosol] + H+ [cytosol] + Sodium [cytosol] + Phosphate [cytosol]
   Genes: ZS_bin_12_GM000396
2. NO3abc
   ATP [cytosol] + H2O [cytosol] + Nitrate [extracellular space] -> ADP [cytosol] + H+ [cytosol] + Nitrate [cytosol] + Phosphate [cytosol]
   Genes: ZS_bin_12_GM001253

Other
1. Ammomnium proton dissociation
   H+ + Ammonia <-> Ammonium  (cytosol)
   Genes: none (spontaneous)

Biomass and maintenance functions
1. Nucleoside-triphosphatase (ATP), EC 3.6.1.15, 3.6.1.3, 3.6.1.5, 3.6.1.8, 3.6.3.1, 3.6.3.10, 3.6.3.11, 3.6.3.12, 3.6.3.14, 3.6.3.15, 3.6.3.16, 3.6.3.17, 3.6.3.18, 3.6.3.19, 3.6.3.2, 3.6.3.20, 3.6.3.21, 3.6.3.22, 3.6.3.23, 3.6.3.24, 3.6.3.25, 3.6.3.26, 3.6.3.27, 3.6.3.28, 3.6.3.29, 3.6.3.3, 3.6.3.30, 3.6.3.31, 3.6.3.32, 3.6.3.33, 3.6.3.34, 3.6.3.35, 3.6.3.36, 3.6.3.37, 3.6.3.38, 3.6.3.39, 3.6.3.4, 3.6.3.40, 3.6.3.41, 3.6.3.42, 3.6.3.43, 3.6.3.44, 3.6.3.46, 3.6.3.47, 3.6.3.48, 3.6.3.49, 3.6.3.5, 3.6.3.50, 3.6.3.51, 3.6.3.52, 3.6.3.53, 3.6.3.54, 3.6.3.6, 3.6.3.7, 3.6.3.8, 3.6.3.9, 3.6.4.1, 3.6.4.10, 3.6.4.11, 3.6.4.12, 3.6.4.13, 3.6.4.2, 3.6.4.3, 3.6.4.4, 3.6.4.5, 3.6.4.6, 3.6.4.7, 3.6.4.8, 3.6.4.9
   ATP + H2O -> ADP + H+ + Phosphate  (cytosol)
   Genes: ZS_bin_12_GM001427
2. ATP maintenance requirement, EC 3.6.1.15, 3.6.1.3, 3.6.1.5
   ATP + H2O -> ADP + H+ + Phosphate  (cytosol)

Membrane bioenergetics
1. Nitrate reductase
   2 H+ [cytosol] + Menaquinol 7 [cytosol] + Nitrate [cytosol] -> H2O [cytosol] + 2 H+ [extracellular space] + Menaquinone 7 [cytosol] + Nitrite [cytosol]
   Genes: ZS_bin_12_GM001807

Valine, leucine and isoleucine degradation
1. 2-oxoisovalerate dehydrogenase (acylating; 4-methyl-2-oxopentaoate), EC 1.2.1.25
   4-Methyl-2-oxopentanoate + CoA + NAD+ <-> CO2 + Isovaleryl-CoA + NADH  (cytosol)
   Genes: ZS_bin_12_GM002114 or (ZS_bin_12_GM001299 and ZS_bin_12_GM002114)
2. 2-oxoisovalerate dehydrogenase (acylating; 3-methyl-2-oxobutanoate), EC 1.2.1.25
   3-Methyl-2-oxobutanoate + CoA + NAD+ -> CO2 + Isobutyryl-CoA + NADH  (cytosol)
   Genes: ZS_bin_12_GM002114 or (ZS_bin_12_GM001299 and ZS_bin_12_GM002114)

TCA cycle
1. Pyruvate carboxylase, EC 6.4.1.1
   ATP + Bicarbonate + Pyruvate -> ADP + H+ + Oxaloacetate + Phosphate  (cytosol)
   Genes: ZS_bin_12_GM000221

Calvin cycle/Pentose phosphate pathway
1. Phosphoketolase (fructose-6-phosphate utilizing)
   D-Fructose 6-phosphate + Phosphate -> Acetyl phosphate + D-Erythrose 4-phosphate + H2O  (cytosol)
   Genes: ZS_bin_12_GM000521

CoA Biosynthesis
1. 4'-Phosphopantothenate:L-cysteine ligase, EC 6.3.2.5
   D-4'-Phosphopantothenate + ATP + L-Cysteine -> N-((R)-4-Phosphopantothenoyl)-L-cysteine + AMP + H+ + Diphosphate  (cytosol)
   Genes: ZS_bin_12_GM001975

Nucleotides and nucleic acids
1. Phosphoribosylformylglycinamidine synthase, EC 6.3.5.3
   ATP + N2-Formyl-N1-(5-phospho-D-ribosyl)glycinamide + L-Glutamine + H2O -> ADP + 2-(Formamido)-N1-(5-phospho-D-ribosyl)acetamidine + L-Glutamate + 2 H+ + Phosphate  (cytosol)
   Genes: ZS_bin_12_GM001872 and ZS_bin_12_GM001873

Translation
1. Pseudouridylate synthase
   Alpha-D-Ribose 5-phosphate + Uracil -> H2O + Pseudouridine 5 phosphate  (cytosol)

Vitamin B6 metabolism
1. Pyridoxine oxidase, EC 1.1.3.12, 1.4.3.5
   O2 + Pyridoxine -> Hydrogen peroxide + Pyridoxal  (cytosol)

Pentose and glucuronate interconversions
1. D-ribulokinase (D-ribulose), EC 2.7.1.16, 2.7.1.47
   ATP + D-Ribulose -> ADP + H+ + D-Ribulose 5-phosphate  (cytosol)
   Genes: ZS_bin_12_GM000634

Energy Production and Conversion
1. Succinate dehydrogenase dehydrogenase (menaquinone 8 as acceptor)
   FAD + 2 H+ + Menaquinone 7 + Succinate -> FADH2 + Fumarate + Menaquinol 7  (cytosol) Closed in the default model.

Phosphate and sulfur
1. Sulfite reductase  NADPH2, EC 1.8.1.2
   3 H2O + Hydrogen sulfide + 3 NADP+ -> 5 H+ + 3 NADPH + Sulfite  (cytosol)

Carbohydrate Metabolism
1. Tagatose-6-phosphate kinase
   ATP + D-Tagatose 6-phosphate -> ADP + D-Tagatose 1,6-biphosphate + H+  (cytosol)
   Genes: ZS_bin_12_GM000158

Tryptophan metabolism
1. Tryptophan transaminase, EC 2.6.1.27
   2-Oxoglutarate + L-Tryptophan <-> L-Glutamate + Indolepyruvate  (cytosol)
   Genes: ZS_bin_12_GM001855

Aminosugar metabolism
1. UDP-N-acetyl-D-glucosamine 2-epimerase (Hydrolysis), EC 3.2.1.183, 5.1.3.14, 5.1.3.7
   H2O + UDP-N-acetyl-D-glucosamine <-> N-Acetyl-D-mannosamine + H+ + UDP  (cytosol)
   Genes: ZS_bin_12_GM001756 or ZS_bin_12_GM002040

Cell Wall/Membrane/Envelope Metabolism
1. UDP-N-acetylglucosamine diphosphorylase
   N-Acetyl-D-glucosamine 1-phosphate + UTP + H+ -> Diphosphate + UDP-N-acetyl-D-glucosamine  (cytosol)
   Genes: ZS_bin_12_GM002164

Amino sugar and nucleotide sugar metabolism
1. UAGHD
   H+ + NADH + UDP-N-acetyl-3-O-(1-carboxyvinyl)-D-glucosamine -> NAD+ + UDP-N-acetylmuramate  (cytosol)